One subsystem of Path2Models BMID000000142460, a genome-scale metabolic model of Mycobacterium canettii CIPT 140060008: 11 reactions and 13 genes.
The model assigns no subsystems; reactions are grouped by the KEGG pathway of their KEGG reaction, so a group may be only a fragment of its pathway. Arrows are two-way because the pipeline did not curate directions.

- H2O + N(tele)-methylhistaminium + dioxygen ⇌ NH4(+) + hydrogen peroxide + 1-methylimidazole-4-acetaldehyde in the intracellular. N-Methylhistamine:oxygen oxidoreductase (deaminating) (copper-containing) (EC 1.4.3.4), encoded by BN44_60679. KEGG R04674.
- ATP + 5-phosphoribosyl diphosphate ⇌ diphosphate(3-) + 1-(5-phospho-D-ribosyl)-ATP in the intracellular. 1-(5-phospho-D-ribosyl)-ATP:diphosphate phospho-alpha-D-ribosyl-transferase (EC 2.4.2.17), encoded by BN44_50048. KEGG R01071.
- H(+) + diphosphate(3-) + 1-(5-phosphoribosyl)-5'-AMP ⇌ 1-(5-phospho-D-ribosyl)-ATP + H2O in the intracellular. Phosphoribosyl-ATP pyrophosphohydrolase (EC 3.6.1.31), encoded by BN44_50049. KEGG R04035.
- 3-(imidazol-4-yl)-2-oxopropyl phosphate(2-) + L-glutamate ⇌ L-histidinol phosphate(1-) + 2-oxoglutarate in the intracellular. 5-Amino-2-oxopentanoate:2-oxoglutarate aminotransferase (EC 2.6.1.9), encoded by BN44_120179 or BN44_20156 or BN44_50172. KEGG R03243.
- L-histidinol(1+) + phosphate ⇌ L-histidinol phosphate(1-) + H2O in the intracellular. L-Histidinol-phosphate phosphohydrolase (EC 3.1.3.15), encoded by BN44_60644. KEGG R03013.
- 3-(imidazol-4-yl)-2-oxopropyl phosphate(2-) + H2O ⇌ D-erythro-1-(imidazol-4-yl)glycerol 3-phosphate(2-) in the intracellular. D-erythro-1-(Imidazol-4-yl)glycerol 3-phosphate hydro-lyase (EC 4.2.1.19), encoded by BN44_20157. KEGG R03457.
- H(+) + D-erythro-1-(imidazol-4-yl)glycerol 3-phosphate(2-) + 5-amino-1-(5-phospho-D-ribosyl)imidazole-4-carboxamide(2-) + L-glutamate ⇌ 5-[(5-phospho-1-deoxy-D-ribulos-1-ylimino)methylamino]-1-(5-phospho-D-ribosyl)imidazole-4-carboxamide + L-glutamine zwitterion in the intracellular. R04558 (EC 2.4.2.-, 4.1.3.-), encoded by BN44_20161 or BN44_20158. KEGG R04558.
- 1-(5-phospho-D-ribosyl)-5-[(5-phospho-D-ribosylamino)methylideneamino]imidazole-4-carboxamide(4-) ⇌ 5-[(5-phospho-1-deoxy-D-ribulos-1-ylimino)methylamino]-1-(5-phospho-D-ribosyl)imidazole-4-carboxamide in the intracellular. N-(5'-Phospho-D-ribosylformimino)-5-amino-1- (5''-phospho-D-ribosyl)-4-imidazolecarboxamide ketol-isomerase (EC 5.3.1.16), encoded by BN44_20159. KEGG R04640.
- 1-(5-phospho-D-ribosyl)-5-[(5-phospho-D-ribosylamino)methylideneamino]imidazole-4-carboxamide(4-) ⇌ 1-(5-phosphoribosyl)-5'-AMP + H2O in the intracellular. 1-(5-phospho-D-ribosyl)-AMP 1,6-hydrolase (EC 3.5.4.19), encoded by BN44_20162. KEGG R04037.
- H2O + L-histidinal + NAD(+) ⇌ 2 H(+) + NADH(2-) + L-histidine zwitterion in the intracellular. L-histidinal:NAD+ oxidoreductase (EC 1.1.1.23), encoded by BN44_20155. KEGG R01163.
- H(+) + NADH(2-) + L-histidinal ⇌ L-histidinol(1+) + NAD(+) in the intracellular. L-Histidinol:NAD+ oxidoreductase (EC 1.1.1.23), encoded by BN44_20155. KEGG R03012.

Subsystem: Histidine metabolism